Arginine and proline metabolism in Bdellovibrio bacteriovorus W
Subsystem of KBase model GCF_000525675.1, a genome-scale metabolic model of Bdellovibrio bacteriovorus W. It holds 19 reactions and 9 genes.
The model file names no subsystems; reactions are grouped by the subsystem or pathway that their identifiers have in BiGG, VMH, KEGG or MetaCyc, so a group may be only a fragment of its pathway.

1. L-glutamate 5-semialdehyde dehydratase (spontaneous) (rxn02374_c0)
   L-Glutamate5-semialdehyde => H2O + H+ + 1-Pyrroline-5-carboxylate  (cytosol)

2. Proline dehydrogenase (rxn09188_c0), EC 1.5.99.8
   FAD + L-Proline <=> FADH2 + 1-Pyrroline-5-carboxylate  (cytosol)
   Genes: BDW_RS04245

3. L-Proline:NADP+ 5-oxidoreductase (rxn00931_c0), EC 1.5.1.2
   NADP + L-Proline <=> NADPH + 2 H+ + 1-Pyrroline-5-carboxylate  (cytosol)
   Genes: BDW_RS01635

4. L-Proline:NAD+ 5-oxidoreductase (rxn00929_c0), EC 1.5.1.2
   NAD + L-Proline <=> NADH + 2 H+ + 1-Pyrroline-5-carboxylate  (cytosol)
   Genes: BDW_RS01635

5. 4-Guanidinobutanamide amidohydrolase (rxn02275_c0), EC 3.5.1.4
   H2O + 4-Guanidinobutanamide => NH3 + 4-Guanidinobutanoate  (cytosol)
   Genes: BDW_RS03225

6. L-arginine carboxy-lyase (agmatine-forming) (rxn00405_c0), EC 4.1.1.19
   L-Arginine + H+ => CO2 + Agmatine  (cytosol)
   Genes: BDW_RS01295

7. Agmatine amidinohydrolase (rxn00858_c0), EC 3.5.3.11
   H2O + Agmatine => Urea + Putrescine  (cytosol)
   Genes: BDW_RS01275

8. succinyl-CoA:L-arginine N2-succinyltransferase (rxn00601_c0), EC 2.3.1.109
   L-Arginine + Succinyl-CoA <=> CoA + H+ + N2-Succinyl-L-arginine  (cytosol)
   Genes: BDW_RS00550

9. trans-4-Hydroxy-L-proline:(acceptor) oxidoreductase (rxn02359_c0), EC 1.5.-.-
   FAD + trans-4-Hydroxy-L-proline <=> FADH2 + 3-Hydroxy-L-1-pyrroline-5-carboxylate  (cytosol)
   Genes: BDW_RS04245

10. 4-Aminobutyraldehyde:NAD+ oxidoreductase (rxn01459_c0), EC 1.2.1.3
   H2O + NADP + 4-Aminobutanal => NADPH + 2 H+ + GABA  (cytosol)
   Genes: BDW_RS06525

11. 4-aminobutanal:NAD+ 1-oxidoreductase (rxn01851_c0), EC 1.2.1.-, 1.2.1.19, 1.2.1.3
   H2O + NAD + 4-Aminobutanal <=> NADH + 2 H+ + GABA  (cytosol)
   Genes: BDW_RS06525

12. L-Glutamate 5-semialdehyde:NAD+ oxidoreductase (rxn00183_c0), EC 1.2.1.88, 1.5.1.12
   H2O + NAD + L-Glutamate5-semialdehyde => NADH + L-Glutamate + 2 H+  (cytosol)
   Genes: BDW_RS04245

13. N2-succinyl-L-ornithine:2-oxoglutarate 5-aminotransferase (rxn02944_c0), EC 2.6.1.13, 2.6.1.81
   2-Oxoglutarate + N2-Succinyl-L-ornithine <=> L-Glutamate + N-Succinyl-L-glutamate 5-semialdehyde  (cytosol)
   Genes: BDW_RS00540

14. N2-Acetyl-L-ornithine:2-oxoglutarate aminotransferase (rxn01637_c0), EC 2.6.1.11
   2-Oxoglutarate + N-Acetylornithine <=> L-Glutamate + 2-Acetamido-5-oxopentanoate  (cytosol)
   Genes: BDW_RS00540

15. putrescine:2-oxoglutarate aminotransferase (rxn00856_c0), EC 2.6.1.29, 2.6.1.82
   L-Glutamate + 4-Aminobutanal => 2-Oxoglutarate + Putrescine  (cytosol)

16. N-succinyl-L-glutamate amidohydrolase (rxn00291_c0), EC 3.5.1.96
   L-Glutamate + Succinate => H2O + N-Succinyl-L-glutamate  (cytosol)

17. N-succinyl-L-glutamate 5-semialdehyde:NAD+ oxidoreductase (rxn03422_c0), EC 1.2.1.-, 1.2.1.71
   H2O + NAD + N-Succinyl-L-glutamate 5-semialdehyde <=> NADH + 2 H+ + N-Succinyl-L-glutamate  (cytosol)
   Genes: BDW_RS00555

18. Spermidine:(acceptor) oxidoreductase (rxn01401_c0), EC 1.5.3.14, 1.5.99.6
   H2O2 + 4-Aminobutanal + 1,3-Propanediamine => H2O + O2 + Spermidine  (cytosol)

19. N2-succinyl-L-arginine iminohydrolase (decarboxylating) (rxn02927_c0), EC 2.6.1.69, 3.5.3.23
   CO2 + 2 NH3 + N2-Succinyl-L-ornithine => 2 H2O + 2 H+ + N2-Succinyl-L-arginine  (cytosol)